Benzoxazinoid biosynthesis in Candidatus Kinetoplastibacterium crithidii TCC036E
Subsystem of Path2Models BMID000000142795, a genome-scale metabolic model of Candidatus Kinetoplastibacterium crithidii TCC036E. It holds 1 reaction and 1 gene.
The model assigns no subsystems; reactions are grouped by the KEGG pathway of their KEGG reaction, so a group may be only a fragment of its pathway. Arrows are two-way because the pipeline did not curate directions.

1. (1S,2R)-1-C-(indol-3-yl)glycerol 3-phosphate D-glyceraldehyde-3-phosphate-lyase (MNXR5141_i), EC 4.1.2.8, 4.2.1.20
   indole + D-glyceraldehyde 3-phosphate <=> (1S,2R)-1-C-(indol-3-yl)glycerol 3-phosphate(2-)  (intracellular)
   Genes: CDEE_0768